A KEGG organism pathway
Organism: Mixta theicola (Prokaryotes > Bacteria > Enterobacteria > Mixta) (part 4 of 9)
Genes are placed on KEGG's reference pathway by orthology. The organism may not use every step.

Reaction sequence 33:
Step 4: dUMP <=> dTMP. dUMP + 5,10-Methylenetetrahydrofolate <=> Dihydrofolate + dTMP (R02101, EC 2.1.1.45). Catalysed by thymidylate synthase: thyA (C7M52_00272).
Step 5: dTMP <=> dTDP. ATP + dTMP <=> ADP + dTDP (R02094, EC 2.7.4.9). Catalysed by dTMP kinase: tmk (C7M52_01860).
Step 6: dTDP <=> dTTP. ATP + dTDP <=> ADP + dTTP (R02093, EC 2.7.4.6). Catalysed by nucleoside-diphosphate kinase: ndk.

Reaction sequence 34:
Step 1: L-Glutamate <=> N-Acetyl-L-glutamate. Acetyl-CoA + L-Glutamate <=> CoA + N-Acetyl-L-glutamate (R00259, EC 2.3.1.1). Catalysed by amino-acid N-acetyltransferase: argA (C7M52_00283).
Step 2: N-Acetyl-L-glutamate <=> N-Acetyl-L-glutamate 5-phosphate. ATP + N-Acetyl-L-glutamate <=> ADP + N-Acetyl-L-glutamate 5-phosphate (R02649, EC 2.7.2.8). Catalysed by acetylglutamate kinase: argB (C7M52_03745).
Step 3: N-Acetyl-L-glutamate 5-phosphate <=> N-Acetyl-L-glutamate 5-semialdehyde. N-Acetyl-L-glutamate 5-semialdehyde + Orthophosphate + NADP+ <=> N-Acetyl-L-glutamate 5-phosphate + NADPH + H+ (R03443, EC 1.2.1.38). Catalysed by N-acetyl-gamma-glutamyl-phosphate reductase: argC (C7M52_03744).
Step 4: N-Acetyl-L-glutamate 5-semialdehyde <=> N-Acetylornithine. N-Acetylornithine + 2-Oxoglutarate <=> N-Acetyl-L-glutamate 5-semialdehyde + L-Glutamate (R02283, EC 2.6.1.11). Catalysed by acetylornithine/N-succinyldiaminopimelate aminotransferase: argD.
Step 5: N-Acetylornithine <=> L-Ornithine. N-Acetylornithine + H2O <=> Acetate + L-Ornithine (R00669, EC 3.5.1.16). Catalysed by acetylornithine deacetylase: argE (C7M52_03743).

Reaction sequence 35:
Step 1: IMP <=> Xanthosine 5'-phosphate. IMP + NAD+ + H2O <=> Xanthosine 5'-phosphate + NADH + H+ (R01130, EC 1.1.1.205). Catalysed by IMP dehydrogenase: guaB (C7M52_00523).
Step 2: Xanthosine 5'-phosphate <=> GMP. ATP + Xanthosine 5'-phosphate + Ammonia <=> AMP + Diphosphate + GMP (R01230, EC 6.3.5.2). Catalysed by GMP synthase (glutamine-hydrolysing): guaA_1 (C7M52_00524), guaA_2 (C7M52_01678). Alternatively: ATP + Xanthosine 5'-phosphate + L-Glutamine + H2O <=> AMP + Diphosphate + GMP + L-Glutamate (R01231, EC 6.3.5.2). Catalysed by GMP synthase (glutamine-hydrolysing): guaA_1, guaA_2.
Step 3: GMP <=> GDP. ATP + GMP <=> ADP + GDP (R00332, EC 2.7.4.8). Catalysed by guanylate kinase: gmk (C7M52_03626).
Step 4: GDP <=> GTP. ATP + GDP <=> ADP + GTP (R00330, EC 2.7.4.6). Catalysed by nucleoside-diphosphate kinase: ndk.

Reaction sequence 36:
Step 1: UMP <=> UDP. ATP + UMP <=> ADP + UDP (R00158, EC 2.7.4.22). Catalysed by uridylate kinase: pyrH (C7M52_02587).
Step 2: UDP <=> UTP. ATP + UDP <=> ADP + UTP (R00156, EC 2.7.4.6). Catalysed by nucleoside-diphosphate kinase: ndk.
Step 3: UTP <=> CTP. ATP + UTP + Ammonia <=> ADP + Orthophosphate + CTP (R00571, EC 6.3.4.2). Catalysed by CTP synthase: pyrG (C7M52_00314). Alternatively: ATP + UTP + L-Glutamine + H2O <=> ADP + Orthophosphate + CTP + L-Glutamate (R00573, EC 6.3.4.2). Catalysed by CTP synthase: pyrG.
Step 4: CTP <=> CDP. ATP + CDP <=> ADP + CTP (R00570, EC 2.7.4.6). Catalysed by nucleoside-diphosphate kinase: ndk.

Reaction sequence 37:
Step 1: D-Glucuronate <=> D-Fructuronate (R01482, EC 5.3.1.12). Catalysed by glucuronate isomerase: uxaC (C7M52_04115).
Step 2: D-Fructuronate <=> D-Mannonate. D-Mannonate + NAD+ <=> D-Fructuronate + NADH + H+ (R02454, EC 1.1.1.57). Catalysed by fructuronate reductase: por (C7M52_00897).
Step 3: D-Mannonate <=> 2-Dehydro-3-deoxy-D-gluconate. D-Mannonate <=> 2-Dehydro-3-deoxy-D-gluconate + H2O (R05606, EC 4.2.1.8). Catalysed by mannonate dehydratase: uxuA (C7M52_03273); mannonate dehydratase: C7M52_00900.
Step 4: 2-Dehydro-3-deoxy-D-gluconate <=> 2-Dehydro-3-deoxy-6-phospho-D-gluconate. ATP + 2-Dehydro-3-deoxy-D-gluconate <=> ADP + 2-Dehydro-3-deoxy-6-phospho-D-gluconate (R01541, EC 2.7.1.45). Catalysed by 2-dehydro-3-deoxygluconokinase: kdgK_1 (C7M52_03345), kdgK_2 (C7M52_03530).
Step 5: 2-Dehydro-3-deoxy-6-phospho-D-gluconate <=> Pyruvate + D-Glyceraldehyde 3-phosphate. 2-Dehydro-3-deoxy-6-phospho-D-gluconate <=> D-Glyceraldehyde 3-phosphate + Pyruvate (R05605, EC 4.1.2.14). Catalysed by 2-dehydro-3-deoxyphosphogluconate aldolase / (4S)-4-hydroxy-2-oxoglutarate aldolase: eda (C7M52_01195).

Reaction sequence 38:
Step 1: Sedoheptulose 7-phosphate <=> D-glycero-beta-D-manno-Heptose 7-phosphate (R05645, EC 5.3.1.28). Catalysed by D-sedoheptulose 7-phosphate isomerase: gmhA (C7M52_02509).
Step 2: D-glycero-beta-D-manno-Heptose 7-phosphate <=> D-glycero-beta-D-manno-Heptose 1,7-bisphosphate. ATP + D-glycero-beta-D-manno-Heptose 7-phosphate <=> ADP + D-glycero-beta-D-manno-Heptose 1,7-bisphosphate (R05646, EC 2.7.1.167). Catalysed by D-beta-D-heptose 7-phosphate kinase / D-beta-D-heptose 1-phosphate adenosyltransferase: hldE (C7M52_00097).
Step 3: D-glycero-beta-D-manno-Heptose 1,7-bisphosphate <=> D-glycero-beta-D-manno-Heptose 1-phosphate. D-glycero-beta-D-manno-Heptose 1,7-bisphosphate + H2O <=> D-glycero-beta-D-manno-Heptose 1-phosphate + Orthophosphate (R05647, EC 3.1.3.82). Catalysed by D-glycero-D-manno-heptose 1,7-bisphosphate phosphatase: gmhB (C7M52_02558).
Step 4: D-glycero-beta-D-manno-Heptose 1-phosphate <=> ADP-D-glycero-beta-D-manno-heptose. ATP + D-glycero-beta-D-manno-Heptose 1-phosphate <=> Diphosphate + ADP-D-glycero-beta-D-manno-heptose (R05644, EC 2.7.7.70). Catalysed by D-beta-D-heptose 7-phosphate kinase / D-beta-D-heptose 1-phosphate adenosyltransferase: hldE.
Step 5: ADP-D-glycero-beta-D-manno-heptose <=> ADP-L-glycero-beta-D-manno-heptose (R05176, EC 5.1.3.20). Catalysed by ADP-L-glycero-D-manno-heptose 6-epimerase: hldD (C7M52_03658).

Reaction sequence 39:
Step 1: L-Valine <=> 3-Methyl-2-oxobutanoic acid. Reaction R01214 (ilvE), as in step 5 of reaction sequence 7.
Step 2: 3-Methyl-2-oxobutanoic acid <=> 2-Dehydropantoate. 5,10-Methylenetetrahydrofolate + 3-Methyl-2-oxobutanoic acid + H2O <=> Tetrahydrofolate + 2-Dehydropantoate (R01226, EC 2.1.2.11). Catalysed by 3-methyl-2-oxobutanoate hydroxymethyltransferase: panB (C7M52_02616).
Step 3: 2-Dehydropantoate <=> (R)-Pantoate. (R)-Pantoate + NADP+ <=> 2-Dehydropantoate + NADPH + H+ (R02472, EC 1.1.1.169). Catalysed by 2-dehydropantoate 2-reductase: panE (C7M52_02347).
Step 4: New starting compound: L-Aspartate <=> beta-Alanine. L-Aspartate <=> beta-Alanine + CO2 (R00489, EC 4.1.1.11). Catalysed by aspartate 1-decarboxylase: panD (C7M52_02618).
Step 5: (R)-Pantoate + beta-Alanine <=> Pantothenate. ATP + (R)-Pantoate + beta-Alanine <=> AMP + Diphosphate + Pantothenate (R02473, EC 6.3.2.1). Catalysed by pantoate--beta-alanine ligase: panC (C7M52_02617).

Reaction sequence 40:
Step 1: Pantothenate <=> D-4'-Phosphopantothenate. ATP + Pantothenate <=> ADP + D-4'-Phosphopantothenate (R03018, EC 2.7.1.33). Catalysed by type I pantothenate kinase: coaA (C7M52_03851).
Step 2: D-4'-Phosphopantothenate <=> (R)-4'-Phosphopantothenoyl-L-cysteine. CTP + D-4'-Phosphopantothenate + L-Cysteine <=> CMP + Diphosphate + (R)-4'-Phosphopantothenoyl-L-cysteine (R04231, EC 6.3.2.5). Catalysed by phosphopantothenoylcysteine decarboxylase / phosphopantothenate---cysteine ligase: coaBC (C7M52_03640).
Step 3: (R)-4'-Phosphopantothenoyl-L-cysteine <=> Pantetheine 4'-phosphate. (R)-4'-Phosphopantothenoyl-L-cysteine <=> Pantetheine 4'-phosphate + CO2 (R03269, EC 4.1.1.36). Catalysed by phosphopantothenoylcysteine decarboxylase / phosphopantothenate---cysteine ligase: coaBC.
Step 4: Pantetheine 4'-phosphate <=> Dephospho-CoA. ATP + Pantetheine 4'-phosphate <=> Diphosphate + Dephospho-CoA (R03035, EC 2.7.7.3). Catalysed by pantetheine-phosphate adenylyltransferase: coaD (C7M52_03646).
Step 5: Dephospho-CoA <=> CoA. ATP + Dephospho-CoA <=> ADP + CoA (R00130, EC 2.7.1.24). Catalysed by dephospho-CoA kinase: coaE (C7M52_02679).

Reaction sequence 41:
Step 1: Pimeloyl-[acyl-carrier protein] <=> 8-Amino-7-oxononanoate. Pimeloyl-[acyl-carrier protein] + L-Alanine <=> 8-Amino-7-oxononanoate + Acyl-carrier protein + CO2 (R10124, EC 2.3.1.47). Catalysed by 8-amino-7-oxononanoate synthase: bioF (C7M52_02130).
Step 2: New starting compound: Pimeloyl-CoA <=> 8-Amino-7-oxononanoate. Pimeloyl-CoA + L-Alanine <=> 8-Amino-7-oxononanoate + CoA + CO2 (R03210, EC 2.3.1.47). Catalysed by 8-amino-7-oxononanoate synthase: bioF.
Step 3: 8-Amino-7-oxononanoate <=> 7,8-Diaminononanoate. S-Adenosyl-L-methionine + 8-Amino-7-oxononanoate <=> S-Adenosyl-4-methylthio-2-oxobutanoate + 7,8-Diaminononanoate (R03231, EC 2.6.1.62). Catalysed by adenosylmethionine---8-amino-7-oxononanoate aminotransferase: bioA (C7M52_02132).
Step 4: 7,8-Diaminononanoate <=> Dethiobiotin. ATP + 7,8-Diaminononanoate + CO2 <=> ADP + Orthophosphate + Dethiobiotin (R03182, EC 6.3.3.3). Catalysed by dethiobiotin synthetase: bioD1_1 (C7M52_01522), bioD1_2 (C7M52_02128).
Step 5: Dethiobiotin <=> Biotin. Dethiobiotin + Sulfur donor + 2 S-Adenosyl-L-methionine + 2 e- + 2 H+ <=> Biotin + 2 L-Methionine + 2 5'-Deoxyadenosine (R01078, EC 2.8.1.6). Catalysed by biotin synthase: bioB (C7M52_02131).

Reaction sequence 42:
Step 1: D-Galacturonate <=> D-Tagaturonate (R01983, EC 5.3.1.12). Catalysed by glucuronate isomerase: uxaC.
Step 2: D-Tagaturonate <=> D-Altronate. D-Altronate + NAD+ <=> D-Tagaturonate + NADH + H+ (R02555, EC 1.1.1.58). Catalysed by tagaturonate reductase: uxaB (C7M52_04116).
Step 3: D-Altronate <=> 2-Dehydro-3-deoxy-D-gluconate. D-Altronate <=> 2-Dehydro-3-deoxy-D-gluconate + H2O (R01540, EC 4.2.1.7). Catalysed by altronate hydrolase: uxaA (C7M52_04117).
Step 4: 2-Dehydro-3-deoxy-D-gluconate <=> 2-Dehydro-3-deoxy-6-phospho-D-gluconate. Reaction R01541 (kdgK_1, kdgK_2), as in step 4 of reaction sequence 37.
Step 5: 2-Dehydro-3-deoxy-6-phospho-D-gluconate <=> Pyruvate + D-Glyceraldehyde 3-phosphate. Reaction R05605 (eda), as in step 5 of reaction sequence 37.

Reaction sequence 43:
Step 1: L-Arginine <=> N2-Succinyl-L-arginine. Succinyl-CoA + L-Arginine <=> CoA + N2-Succinyl-L-arginine (R00832, EC 2.3.1.109). Catalysed by arginine N-succinyltransferase: astA (C7M52_01642).
Step 2: N2-Succinyl-L-arginine <=> N2-Succinyl-L-ornithine. N2-Succinyl-L-arginine + 2 H2O <=> N2-Succinyl-L-ornithine + CO2 + 2 Ammonia (R04189, EC 3.5.3.23). Catalysed by succinylarginine dihydrolase: astB (C7M52_01640).
Step 3: N2-Succinyl-L-ornithine <=> N-Succinyl-L-glutamate 5-semialdehyde. N2-Succinyl-L-ornithine + 2-Oxoglutarate <=> N-Succinyl-L-glutamate 5-semialdehyde + L-Glutamate (R04217, EC 2.6.1.81). Catalysed by succinylornithine aminotransferase: astC (C7M52_01643).
Step 4: N-Succinyl-L-glutamate 5-semialdehyde <=> N-Succinyl-L-glutamate. N-Succinyl-L-glutamate 5-semialdehyde + NAD+ + H2O <=> N-Succinyl-L-glutamate + NADH + H+ (R05049, EC 1.2.1.71). Catalysed by succinylglutamic semialdehyde dehydrogenase: astD (C7M52_01641).
Step 5: N-Succinyl-L-glutamate <=> L-Glutamate. N-Succinyl-L-glutamate + H2O <=> L-Glutamate + Succinate (R00411, EC 3.5.1.96). Catalysed by succinylglutamate desuccinylase: astE (C7M52_01639).

Reaction sequence 44:
Step 1: GTP <=> (8S)-3',8-Cyclo-7,8-dihydroguanosine 5'-triphosphate. GTP + S-Adenosyl-L-methionine + Reduced acceptor <=> (8S)-3',8-Cyclo-7,8-dihydroguanosine 5'-triphosphate + 5'-Deoxyadenosine + L-Methionine + Acceptor (R09394, EC 4.1.99.22). Catalysed by GTP 3',8-cyclase: moaA (C7M52_02124).
Step 2: (8S)-3',8-Cyclo-7,8-dihydroguanosine 5'-triphosphate <=> Precursor Z. (8S)-3',8-Cyclo-7,8-dihydroguanosine 5'-triphosphate + H2O <=> Precursor Z + Diphosphate (R11372, EC 4.6.1.17). Catalysed by cyclic pyranopterin monophosphate synthase: moaC (C7M52_02122).
Step 3: Precursor Z <=> Molybdopterin. Precursor Z + 2 Thiocarboxy-[sulfur-carrier protein] <=> Molybdopterin + 2 Sulfur-carrier protein (R09395, EC 2.8.1.12). Catalysed by molybdopterin synthase catalytic subunit: moaE (C7M52_02120).
Step 4: Molybdopterin <=> Adenylated molybdopterin. ATP + Molybdopterin <=> Diphosphate + Adenylated molybdopterin (R09726, EC 2.7.7.75). Catalysed by molybdopterin adenylyltransferase: moaB (C7M52_02123); molybdopterin adenylyltransferase: mog (C7M52_02746).
Step 5: Adenylated molybdopterin <=> Molybdoenzyme molybdenum cofactor. Adenylated molybdopterin + Molybdate <=> Molybdoenzyme molybdenum cofactor + AMP + H2O (R09735, EC 2.10.1.1). Catalysed by molybdopterin molybdotransferase: moeA (C7M52_02064).

Reaction sequence 45:
Step 1: IMP <=> N6-(1,2-Dicarboxyethyl)-AMP. GTP + IMP + L-Aspartate <=> GDP + Orthophosphate + N6-(1,2-Dicarboxyethyl)-AMP (R01135, EC 6.3.4.4). Catalysed by adenylosuccinate synthase: purA (C7M52_04041).
Step 2: N6-(1,2-Dicarboxyethyl)-AMP <=> AMP. N6-(1,2-Dicarboxyethyl)-AMP <=> Fumarate + AMP (R01083, EC 4.3.2.2). Catalysed by adenylosuccinate lyase: purB.
Step 3: AMP <=> ADP. ATP + AMP <=> 2 ADP (R00127, EC 2.7.4.3). Catalysed by adenylate kinase: adk (C7M52_02303).
Step 4: ADP <=> ATP. ATP + NDP <=> ADP + Nucleoside triphosphate (R00331, EC 2.7.4.6). Catalysed by nucleoside-diphosphate kinase: ndk.

Reaction sequence 46:
Step 1: L-Arginine <=> Agmatine. L-Arginine <=> Agmatine + CO2 (R00566, EC 4.1.1.19). Catalysed by arginine decarboxylase: speA (C7M52_00203).
Step 2: Agmatine <=> Putrescine. Agmatine + H2O <=> Putrescine + Urea (R01157, EC 3.5.3.11). Catalysed by agmatinase: speB (C7M52_00204).
Step 3: New starting compound: S-Adenosyl-L-methionine <=> S-Adenosylmethioninamine. S-Adenosyl-L-methionine + H+ <=> S-Adenosylmethioninamine + CO2 (R00178, EC 4.1.1.50). Catalysed by S-adenosylmethionine decarboxylase: speD (C7M52_02631).
Step 4: S-Adenosylmethioninamine + Putrescine <=> Spermidine. S-Adenosylmethioninamine + Putrescine <=> 5'-Methylthioadenosine + Spermidine (R01920, EC 2.5.1.16). Catalysed by spermidine synthase: speE (C7M52_02630).

Reaction sequence 47:
Step 1: D-Ribulose 5-phosphate <=> D-Arabinose 5-phosphate. D-Arabinose 5-phosphate <=> D-Ribulose 5-phosphate (R01530, EC 5.3.1.13). Catalysed by arabinose-5-phosphate isomerase: kdsD (C7M52_03004).
Step 2: D-Arabinose 5-phosphate <=> 3-Deoxy-D-manno-octulosonate 8-phosphate. 3-Deoxy-D-manno-octulosonate 8-phosphate + Orthophosphate <=> Phosphoenolpyruvate + D-Arabinose 5-phosphate + H2O (R03254, EC 2.5.1.55). Catalysed by 2-dehydro-3-deoxyphosphooctonate aldolase (KDO 8-P synthase): kdsA (C7M52_01659).
Step 3: 3-Deoxy-D-manno-octulosonate 8-phosphate <=> 3-Deoxy-D-manno-octulosonate. 3-Deoxy-D-manno-octulosonate 8-phosphate + H2O <=> 3-Deoxy-D-manno-octulosonate + Orthophosphate (R03350, EC 3.1.3.45). Catalysed by 3-deoxy-D-manno-octulosonate 8-phosphate phosphatase (KDO 8-P phosphatase): kdsC (C7M52_03005).
Step 4: 3-Deoxy-D-manno-octulosonate <=> CMP-3-deoxy-D-manno-octulosonate. CTP + 3-Deoxy-D-manno-octulosonate <=> Diphosphate + CMP-3-deoxy-D-manno-octulosonate (R03351, EC 2.7.7.38). Catalysed by 3-deoxy-manno-octulosonate cytidylyltransferase (CMP-KDO synthetase): kdsB (C7M52_01993).

Reaction sequence 48:
Step 1: Tetrahydrofolate <=> 5,10-Methylenetetrahydrofolate. 5,10-Methylenetetrahydrofolate + Glycine + H2O <=> Tetrahydrofolate + L-Serine (R00945, EC 2.1.2.1). Catalysed by glycine hydroxymethyltransferase: glyA1 (C7M52_00486).
Step 2: 5,10-Methylenetetrahydrofolate <=> 5,10-Methenyltetrahydrofolate. 5,10-Methylenetetrahydrofolate + NADP+ <=> 5,10-Methenyltetrahydrofolate + NADPH (R01220, EC 1.5.1.5). Catalysed by methylenetetrahydrofolate dehydrogenase (NADP+) / methenyltetrahydrofolate cyclohydrolase: folD_1 (C7M52_01053), folD_2 (C7M52_02276).
Step 3: 5,10-Methenyltetrahydrofolate <=> 10-Formyltetrahydrofolate. 5,10-Methenyltetrahydrofolate + H2O <=> 10-Formyltetrahydrofolate + H+ (R01655, EC 3.5.4.9). Catalysed by methylenetetrahydrofolate dehydrogenase (NADP+) / methenyltetrahydrofolate cyclohydrolase: folD_1, folD_2.
Step 4: 10-Formyltetrahydrofolate <=> Tetrahydrofolate. Tetrahydrofolate + Formate + ATP <=> ADP + Orthophosphate + 10-Formyltetrahydrofolate (R00943, EC 6.3.4.3). Catalysed by formate--tetrahydrofolate ligase: fhs (C7M52_01054).

Reaction sequence 49 (genes listed for only part of it):
Step 1: L-Histidine <=> Urocanate. L-Histidine <=> Urocanate + Ammonia (R01168, EC 4.3.1.3). Catalysed by histidine ammonia-lyase: hutH (C7M52_02662).
Step 2: Urocanate <=> 4-Imidazolone-5-propanoate. 4-Imidazolone-5-propanoate <=> Urocanate + H2O (R02914, EC 4.2.1.49). Catalysed by urocanate hydratase: hutU (C7M52_02661).
Step 3: 4-Imidazolone-5-propanoate <=> N-Formimino-L-glutamate. 4-Imidazolone-5-propanoate + H2O <=> N-Formimino-L-glutamate (R02288, EC 3.5.2.7). Catalysed by imidazolonepropionase: hutI (C7M52_02658).
Step 4: N-Formimino-L-glutamate <=> N-Formyl-L-glutamate. Reaction R02286. No gene is listed for this step.
Step 5: N-Formyl-L-glutamate <=> L-Glutamate. Reaction R00525. No gene is listed for this step.
  Alternative to steps 4-5: N-Formimino-L-glutamate <=> L-Glutamate. N-Formimino-L-glutamate + H2O <=> L-Glutamate + Formamide (R02285, EC 3.5.3.8). Catalysed by formiminoglutamase: hutG (C7M52_02659).

Reaction sequence 50:
Step 1: Sulfate <=> Adenylyl sulfate. ATP + Sulfate <=> Diphosphate + Adenylyl sulfate (R00529, EC 2.7.7.4). Catalysed by sulfate adenylyltransferase subunit 1: cysN (C7M52_00326); sulfate adenylyltransferase subunit 2: cysD (C7M52_00325).
Step 2: Adenylyl sulfate <=> 3'-Phosphoadenylyl sulfate. ATP + Adenylyl sulfate <=> ADP + 3'-Phosphoadenylyl sulfate (R00509, EC 2.7.1.25). Catalysed by adenylylsulfate kinase: cysC (C7M52_00327).
Step 3: 3'-Phosphoadenylyl sulfate <=> Sulfite. Thioredoxin + 3'-Phosphoadenylyl sulfate <=> Thioredoxin disulfide + Sulfite + Adenosine 3',5'-bisphosphate (R02021, EC 1.8.4.8). Catalysed by phosphoadenosine phosphosulfate reductase: cysH (C7M52_00321).
Step 4: Sulfite <=> Hydrogen sulfide. Hydrogen sulfide + 3 NADP+ + 3 H2O <=> Sulfite + 3 NADPH + 3 H+ (R00858, EC 1.8.1.2). Catalysed by sulfite reductase (NADPH) flavoprotein alpha-component: cysJ_2 (C7M52_00319); sulfite reductase (NADPH) hemoprotein beta-component: cysI (C7M52_00320).

Reaction sequence 51:
Step 1: Glycine + Lipoylprotein <=> [Protein]-S8-aminomethyldihydrolipoyllysine + CO2 (R03425, EC 1.4.4.2). Catalysed by glycine cleavage system P protein (glycine dehydrogenase): gcvP_1 (C7M52_00239), gcvP_2 (C7M52_01056).
Step 2: [Protein]-S8-aminomethyldihydrolipoyllysine + Tetrahydrofolate <=> Dihydrolipoylprotein + 5,10-Methylenetetrahydrofolate + Ammonia (R04125, EC 2.1.2.10). Catalysed by glycine cleavage system T protein (aminomethyltransferase): gcvT_1 (C7M52_00237), gcvT_2 (C7M52_01058).
Step 3: Dihydrolipoylprotein <=> Lipoylprotein. Dihydrolipoylprotein + NAD+ <=> Lipoylprotein + NADH + H+ (R03815, EC 1.8.1.4). Catalysed by dihydrolipoyl dehydrogenase: lpdA.
Step 4: From the substrate of step 2: Glycine + Tetrahydrofolate <=> Ammonia + 5,10-Methylenetetrahydrofolate. Glycine + Tetrahydrofolate + NAD+ <=> 5,10-Methylenetetrahydrofolate + Ammonia + CO2 + NADH + H+ (R01221, EC 1.4.1.27). Catalysed by glycine cleavage system P protein (glycine dehydrogenase): gcvP_1, gcvP_2; dihydrolipoyl dehydrogenase: lpdA; glycine cleavage system T protein (aminomethyltransferase): gcvT_1, gcvT_2; glycine cleavage system H protein: gcvH_1 (C7M52_00238), gcvH_2 (C7M52_01057).

Reaction sequence 52:
Step 1: D-Galactose <=> alpha-D-Galactose (R10619, EC 5.1.3.3). Catalysed by aldose 1-epimerase: galM_1 (C7M52_00433), C7M52_01003, galM_2 (C7M52_02147), galM_3 (C7M52_03444).
Step 2: alpha-D-Galactose <=> alpha-D-Galactose 1-phosphate. ATP + alpha-D-Galactose <=> ADP + alpha-D-Galactose 1-phosphate (R01092, EC 2.7.1.6). Catalysed by galactokinase: galK (C7M52_02146).
Step 3: alpha-D-Galactose 1-phosphate + UDP-glucose <=> UDP-alpha-D-galactose + D-Glucose 1-phosphate. UDP-glucose + alpha-D-Galactose 1-phosphate <=> D-Glucose 1-phosphate + UDP-alpha-D-galactose (R00955, EC 2.7.7.12). Catalysed by UDPglucose--hexose-1-phosphate uridylyltransferase: galT (C7M52_02145).
Step 4: UDP-alpha-D-galactose <=> UDP-glucose. UDP-glucose <=> UDP-alpha-D-galactose (R00291, EC 5.1.3.2). Catalysed by UDP-glucose 4-epimerase: galE (C7M52_00930).

Reaction sequence 53:
Step 1: 3-Methyl-2-oxobutanoic acid + Acetyl-CoA <=> alpha-Isopropylmalate. alpha-Isopropylmalate + CoA <=> Acetyl-CoA + 3-Methyl-2-oxobutanoic acid + H2O (R01213, EC 2.3.3.13). Catalysed by 2-isopropylmalate synthase: leuA (C7M52_02704).
Step 2: alpha-Isopropylmalate => (2R,3S)-3-Isopropylmalate. alpha-Isopropylmalate <=> 2-Isopropylmaleate + H2O (R03968, EC 4.2.1.33). Catalysed by 3-isopropylmalate/(R)-2-methylmalate dehydratase large subunit: leuC1 (C7M52_02706); 3-isopropylmalate/(R)-2-methylmalate dehydratase small subunit: leuD1 (C7M52_02707). Then: (2R,3S)-3-Isopropylmalate <=> 2-Isopropylmaleate + H2O (R04001, EC 4.2.1.33). Catalysed by 3-isopropylmalate/(R)-2-methylmalate dehydratase large subunit: leuC1; 3-isopropylmalate/(R)-2-methylmalate dehydratase small subunit: leuD1.
Step 3: (2R,3S)-3-Isopropylmalate <=> 4-Methyl-2-oxopentanoate. (2R,3S)-3-Isopropylmalate + NAD+ <=> (2S)-2-Isopropyl-3-oxosuccinate + NADH + H+ (R04426, EC 1.1.1.85). Catalysed by 3-isopropylmalate dehydrogenase: leuB (C7M52_02705). Then: 4-Methyl-2-oxopentanoate + CO2 <=> (2S)-2-Isopropyl-3-oxosuccinate (R01652). Non-enzymatic.

Reaction sequence 54 (genes listed for only part of it):
Step 1: Acetyl-CoA <=> Malonyl-CoA. ATP + Acetyl-CoA + HCO3- <=> ADP + Orthophosphate + Malonyl-CoA (R00742, EC 6.4.1.2). Catalysed by acetyl-CoA carboxylase, biotin carboxylase subunit: accC (C7M52_03064); acetyl-CoA carboxylase carboxyl transferase subunit alpha: accA (C7M52_02573); acetyl-CoA carboxylase carboxyl transferase subunit beta: accD (C7M52_00712); acetyl-CoA carboxylase biotin carboxyl carrier protein: accB (C7M52_03063).
Step 2: Malonyl-CoA <=> Malonyl-[acyl-carrier protein]. Malonyl-CoA + Acyl-carrier protein <=> CoA + Malonyl-[acyl-carrier protein] (R01626, EC 2.3.1.39). Catalysed by [acyl-carrier-protein] S-malonyltransferase: fabD_2 (C7M52_01866), pksC (C7M52_01925).
Step 3: From the substrate of step 1: Acetyl-CoA <=> Acetyl-[acyl-carrier protein]. Reaction R01624. No gene is listed for this step.
Step 4: Acetyl-[acyl-carrier protein] + Malonyl-[acyl-carrier protein] <=> Acetoacetyl-[acp]. Reaction R04355 (fabB, fabF_1, fabF_2), as in step 1 of reaction sequence 1.
  Alternative to steps 3-4: Acetyl-CoA + Malonyl-[acyl-carrier protein] <=> Acetoacetyl-[acp]. Acetyl-CoA + Malonyl-[acyl-carrier protein] <=> Acetoacetyl-[acp] + CoA + CO2 (R10707, EC 2.3.1.180). Catalysed by 3-oxoacyl-[acyl-carrier-protein] synthase III: fabH (C7M52_01867).

Reaction sequence 55:
Step 1: D-Glucose 1-phosphate <=> dTDP-glucose. dTTP + D-Glucose 1-phosphate <=> Diphosphate + dTDP-glucose (R02328, EC 2.7.7.24). Catalysed by glucose-1-phosphate thymidylyltransferase: rffH_1 (C7M52_01074), rffH_2 (C7M52_03786).
Step 2: dTDP-glucose <=> dTDP-4-oxo-6-deoxy-D-glucose. dTDP-glucose <=> dTDP-4-oxo-6-deoxy-D-glucose + H2O (R06513, EC 4.2.1.46). Catalysed by dTDP-glucose 4,6-dehydratase: rffG (C7M52_03785).
Step 3: dTDP-4-oxo-6-deoxy-D-glucose <=> dTDP-4-dehydro-beta-L-rhamnose (R06514, EC 5.1.3.13). Catalysed by dTDP-4-dehydrorhamnose 3,5-epimerase: rmlC (C7M52_01073).
Step 4: dTDP-4-dehydro-beta-L-rhamnose <=> dTDP-L-rhamnose. dTDP-L-rhamnose + NADP+ <=> dTDP-4-dehydro-beta-L-rhamnose + NADPH + H+ (R02777, EC 1.1.1.133). Catalysed by dTDP-4-dehydrorhamnose reductase: rmlD (C7M52_01072).

Reaction sequence 56:
Step 1: Octanoyl-[acp] <=> [Lipoyl-carrier protein E2]-N6-octanoyl-L-lysine. Octanoyl-[acp] + Lipoyl-carrier protein E2 <=> [Lipoyl-carrier protein E2]-N6-octanoyl-L-lysine + Acyl-carrier protein (R12427, EC 2.3.1.181). Catalysed by lipoyl(octanoyl) transferase: lipB (C7M52_02238).
Step 2: [Lipoyl-carrier protein E2]-N6-octanoyl-L-lysine <=> Enzyme N6-(dihydrolipoyl)lysine. [Lipoyl-carrier protein E2]-N6-octanoyl-L-lysine + [Fe-S] cluster scaffold protein carrying a [4Fe-4S]2+ cluster + 2 S-Adenosyl-L-methionine + 2 Reduced [2Fe-2S] ferredoxin + 8 H+ <=> Enzyme N6-(dihydrolipoyl)lysine + [Fe-S] cluster scaffold protein + 2 Hydrogen sulfide + 4 Fe2+ + 2 L-Methionine + 2 5'-Deoxyadenosine + 2 Oxidized [2Fe-2S] ferredoxin (R12423, EC 2.8.1.8). Catalysed by lipoyl synthase: lipA (C7M52_02239).
Step 3: From the substrate of step 1: Octanoyl-[acp] <=> [Glycine cleavage system H]-N6-octanoyl-L-lysine. Octanoyl-[acp] + Glycine cleavage system H <=> [Glycine cleavage system H]-N6-octanoyl-L-lysine + Acyl-carrier protein (R12428, EC 2.3.1.181). Catalysed by lipoyl(octanoyl) transferase: lipB.
Step 4: [Glycine cleavage system H]-N6-octanoyl-L-lysine <=> Dihydrolipoylprotein. [Glycine cleavage system H]-N6-octanoyl-L-lysine + [Fe-S] cluster scaffold protein carrying a [4Fe-4S]2+ cluster + 2 S-Adenosyl-L-methionine + 2 Reduced [2Fe-2S] ferredoxin + 8 H+ <=> Dihydrolipoylprotein + [Fe-S] cluster scaffold protein + 2 Hydrogen sulfide + 4 Fe2+ + 2 L-Methionine + 2 5'-Deoxyadenosine + 2 Oxidized [2Fe-2S] ferredoxin (R12424, EC 2.8.1.8). Catalysed by lipoyl synthase: lipA.

Reaction sequence 57:
Step 1: 5-(2-Hydroxyethyl)-4-methylthiazole <=> 4-Methyl-5-(2-phosphooxyethyl)thiazole. ATP + 5-(2-Hydroxyethyl)-4-methylthiazole <=> ADP + 4-Methyl-5-(2-phosphooxyethyl)thiazole (R04448, EC 2.7.1.50). Catalysed by hydroxyethylthiazole kinase: thiM (C7M52_00894).
Step 2: New starting compound: 4-Amino-5-hydroxymethyl-2-methylpyrimidine <=> 4-Amino-2-methyl-5-(phosphooxymethyl)pyrimidine. ATP + 4-Amino-5-hydroxymethyl-2-methylpyrimidine <=> ADP + 4-Amino-2-methyl-5-(phosphooxymethyl)pyrimidine (R03471, EC 2.7.1.49). Catalysed by hydroxymethylpyrimidine/phosphomethylpyrimidine kinase: thiD.
Step 3: 4-Amino-2-methyl-5-(phosphooxymethyl)pyrimidine <=> 4-Amino-5-hydroxymethyl-2-methylpyrimidine diphosphate. Reaction R04509 (thiD), as in step 7 of reaction sequence 19.
Step 4: 4-Amino-5-hydroxymethyl-2-methylpyrimidine diphosphate + 4-Methyl-5-(2-phosphooxyethyl)thiazole <=> Thiamin monophosphate. 4-Amino-5-hydroxymethyl-2-methylpyrimidine diphosphate + 4-Methyl-5-(2-phosphooxyethyl)thiazole <=> Diphosphate + Thiamin monophosphate (R03223, EC 2.5.1.3). Catalysed by thiamine-phosphate pyrophosphorylase: thiE.

Reaction sequence 58:
Step 1: D-Glucose 1-phosphate <=> dTDP-glucose. Reaction R02328 (rffH_1, rffH_2), as in step 1 of reaction sequence 55.
Step 2: dTDP-glucose <=> dTDP-4-oxo-6-deoxy-D-glucose. Reaction R06513 (rffG), as in step 2 of reaction sequence 55.
Step 3: dTDP-4-oxo-6-deoxy-D-glucose <=> dTDP-4-amino-4,6-dideoxy-D-galactose. dTDP-4-amino-4,6-dideoxy-D-galactose + 2-Oxoglutarate <=> dTDP-4-oxo-6-deoxy-D-glucose + L-Glutamate (R04438, EC 2.6.1.59). Catalysed by dTDP-4-amino-4,6-dideoxygalactose transaminase: wecE (C7M52_03788).
Step 4: dTDP-4-amino-4,6-dideoxy-D-galactose <=> dTDP-4-acetamido-4,6-dideoxy-alpha-D-galactose. Acetyl-CoA + dTDP-4-amino-4,6-dideoxy-D-galactose <=> CoA + dTDP-4-acetamido-4,6-dideoxy-alpha-D-galactose (R10142, EC 2.3.1.210). Catalysed by dTDP-4-amino-4,6-dideoxy-D-galactose acyltransferase: wecD_2 (C7M52_03787).

Reaction sequence 59:
Step 1: Lycopene <=> gamma-Carotene (R05341, EC 5.5.1.19). Catalysed by lycopene beta-cyclase: C7M52_02849.
Step 2: gamma-Carotene <=> beta-Carotene (R03824, EC 5.5.1.19). Catalysed by lycopene beta-cyclase: C7M52_02849.
Step 3: beta-Carotene => beta-Cryptoxanthin. beta-Carotene + 2 Reduced ferredoxin + H+ + Oxygen <=> beta-Cryptoxanthin + 2 Oxidized ferredoxin + H2O (R07558, EC 1.14.15.24). Catalysed by beta-carotene 3-hydroxylase: C7M52_02846.
Step 4: beta-Cryptoxanthin => Zeaxanthin. beta-Cryptoxanthin + 2 Reduced ferredoxin + H+ + Oxygen <=> Zeaxanthin + 2 Oxidized ferredoxin + H2O (R07559, EC 1.14.15.24). Catalysed by beta-carotene 3-hydroxylase: C7M52_02846.

Reaction sequence 60:
Step 1: 3-Phospho-D-glycerate <=> 3-Phosphonooxypyruvate. 3-Phospho-D-glycerate + NAD+ <=> 3-Phosphonooxypyruvate + NADH + H+ (R01513, EC 1.1.1.95). Catalysed by D-3-phosphoglycerate dehydrogenase / 2-oxoglutarate reductase: serA (C7M52_00229), C7M52_03982.
Step 2: 3-Phosphonooxypyruvate <=> O-Phospho-L-serine. O-Phospho-L-serine + 2-Oxoglutarate <=> 3-Phosphonooxypyruvate + L-Glutamate (R04173, EC 2.6.1.52). Catalysed by phosphoserine aminotransferase: serC.
Step 3: O-Phospho-L-serine <=> L-Serine. O-Phospho-L-serine + H2O <=> L-Serine + Orthophosphate (R00582, EC 3.1.3.3). Catalysed by phosphoserine phosphatase: serB (C7M52_02768).

Reaction sequence 61:
Step 1: Chorismate <=> Prephenate (R01715, EC 5.4.99.5). Catalysed by chorismate mutase / prephenate dehydratase: pheA (C7M52_00367); chorismate mutase / prephenate dehydrogenase: tyrA (C7M52_00364).
Step 2: Prephenate <=> Phenylpyruvate. Prephenate <=> Phenylpyruvate + H2O + CO2 (R01373, EC 4.2.1.51). Catalysed by chorismate mutase / prephenate dehydratase: pheA.
Step 3: Phenylpyruvate <=> L-Phenylalanine. L-Phenylalanine + 2-Oxoglutarate <=> Phenylpyruvate + L-Glutamate (R00694, EC 2.6.1.1, 2.6.1.57, 2.6.1.9). Catalysed by aspartate aminotransferase: aspC (C7M52_01984); histidinol-phosphate aminotransferase: hisC; aromatic-amino-acid transaminase: tyrB (C7M52_03917).

Reaction sequence 62:
Step 1: Chorismate <=> Prephenate. Reaction R01715 (pheA, tyrA), as in step 1 of reaction sequence 61.
Step 2: Prephenate <=> 3-(4-Hydroxyphenyl)pyruvate. Prephenate + NAD+ <=> 3-(4-Hydroxyphenyl)pyruvate + CO2 + NADH + H+ (R01728, EC 1.3.1.12). Catalysed by chorismate mutase / prephenate dehydrogenase: tyrA.
Step 3: 3-(4-Hydroxyphenyl)pyruvate <=> L-Tyrosine. L-Tyrosine + 2-Oxoglutarate <=> 3-(4-Hydroxyphenyl)pyruvate + L-Glutamate (R00734, EC 2.6.1.1, 2.6.1.57, 2.6.1.9). Catalysed by aspartate aminotransferase: aspC; histidinol-phosphate aminotransferase: hisC; aromatic-amino-acid transaminase: tyrB.

The pathway described above: Metabolic pathways - Mixta theicola
KEGG pathway mthi01100
